One subsystem of BiGGr 562_45705, a genome-scale metabolic model of Escherichia coli (genome 562.45705): 24 reactions and 24 genes.
The model file names no subsystems; reactions are grouped by the subsystem or pathway that their identifiers have in BiGG, VMH, KEGG or MetaCyc, so a group may be only a fragment of its pathway.

- D-erythrose 4-phosphate(2-) + water + phosphonatoenolpyruvate -> 7-phospho-2-dehydro-3-deoxy-D-arabino-heptonate + hydrogenphosphate in the cytosol. 3-deoxy-D-arabino-heptulosonate 7-phosphate synthetase (EC 2.5.1.54), encoded by OOMANIEK_04646 or OOMANIEK_02168 or OOMANIEK_03485.
- 7-phospho-2-dehydro-3-deoxy-D-arabino-heptonate -> 3-dehydroquinate + hydrogenphosphate in the cytosol. 3-dehydroquinate synthase (EC 4.2.3.4), encoded by OOMANIEK_00144.
- 3-dehydroquinate -> 3-dehydroshikimate + water in the cytosol. 3-dehydroquinate dehydratase, irreversible (EC 4.2.1.10), encoded by OOMANIEK_03472.
- 3-dehydroshikimate + hydron + NADPH(4-) <-> NADP(3-) + shikimate in the cytosol. shikimate dehydrogenase (EC 1.1.1.25, 1.1.1.282), encoded by OOMANIEK_00050 or OOMANIEK_03471.
- NADP(3-) + (-)-quinic acid -> 3-dehydroquinate + 2 hydron + NADPH(4-) in the cytosol. Quinate dehydrogenase (NADP), encoded by OOMANIEK_03471.
- 1-(2-carboxylatophenylamino)-1-deoxy-D-ribulose 5-phosphate(3-) + hydron -> (1S,2R)-1-C-(indol-3-yl)glycerol 3-phosphate(2-) + carbon dioxide + water in the cytosol. indole-3-glycerol-phosphate synthase (EC 4.1.1.48), encoded by OOMANIEK_02962.
- (1S,2R)-1-C-(indol-3-yl)glycerol 3-phosphate(2-) -> glyceraldehyde 3-phosphate(2-) + 3H-indole in the cytosol. tryptophan synthase (indoleglycerol phosphate) (EC 4.1.2.8, 4.2.1.20), encoded by OOMANIEK_02960 and OOMANIEK_02961.
- water + L-tryptophan zwitterion <-> 3H-indole + ammonium + pyruvate in the cytosol. Tryptophanase (L-tryptophan) (EC 4.1.99.1), encoded by OOMANIEK_00569.
- 3H-indole + L-serine -> water + L-tryptophan zwitterion in the cytosol. tryptophan synthase (indole) (EC 4.2.1.122, 4.2.1.20), encoded by OOMANIEK_02960 and OOMANIEK_02961.
- (1S,2R)-1-C-(indol-3-yl)glycerol 3-phosphate(2-) + L-serine -> glyceraldehyde 3-phosphate(2-) + water + L-tryptophan zwitterion in the cytosol. tryptophan synthase (indoleglycerol phosphate) (EC 4.2.1.20), encoded by OOMANIEK_02960 and OOMANIEK_02961.
- hydron + prephenate(2-) -> carbon dioxide + water + keto-phenylpyruvate in the cytosol. prephenate dehydratase (EC 4.2.1.51, 4.2.1.91), encoded by OOMANIEK_04644.
- 2-oxoglutarate(2-) + L-phenylalanine zwitterion <-> L-glutamate(1-) + keto-phenylpyruvate in the cytosol. phenylalanine transaminase (EC 2.6.1.1, 2.6.1.5, 2.6.1.57), encoded by OOMANIEK_00863 or OOMANIEK_02426 or OOMANIEK_00504.
- 2-oxoglutarate(2-) + L-tyrosine <-> 3-(4-hydroxyphenyl)pyruvate + L-glutamate(1-) in the cytosol. tyrosine transaminase (EC 2.6.1.1, 2.6.1.5, 2.6.1.57), encoded by OOMANIEK_00863 or OOMANIEK_02426 or OOMANIEK_00504.
- ATP(4-) + shikimate -> ADP(3-) + hydron + 3-phosphonatoshikimate(3-) in the cytosol. shikimate kinase (EC 2.7.1.71), encoded by OOMANIEK_00145 or OOMANIEK_01754.
- phosphonatoenolpyruvate + 3-phosphonatoshikimate(3-) <-> 5-O-(1-carboxylatovinyl)-3-phosphonatoshikimate + hydrogenphosphate in the cytosol. 3-phosphoshikimate 1-carboxyvinyltransferase (EC 2.5.1.19), encoded by OOMANIEK_02405.
- 5-O-(1-carboxylatovinyl)-3-phosphonatoshikimate -> chorismate(2-) + hydrogenphosphate in the cytosol. chorismate synthase (EC 4.2.3.5), encoded by OOMANIEK_04283.
- chorismate(2-) + L-glutamine -> anthranilate + L-glutamate(1-) + hydron + pyruvate in the cytosol. anthranilate synthase (EC 4.1.3.27), encoded by OOMANIEK_02963 and OOMANIEK_02964.
- anthranilate + 5-O-phosphonato-alpha-D-ribofuranosyl diphosphate(5-) -> diphosphate(3-) + N-(5-phosphonato-beta-D-ribosyl)anthranilate in the cytosol. anthranilate phosphoribosyltransferase (EC 2.4.2.18), encoded by OOMANIEK_02963.
- N-(5-phosphonato-beta-D-ribosyl)anthranilate -> 1-(2-carboxylatophenylamino)-1-deoxy-D-ribulose 5-phosphate(3-) in the cytosol. phosphoribosylanthranilate isomerase (irreversible) (EC 5.3.1.24), encoded by OOMANIEK_02962.
- acetyl-CoA(4-) + anthranilate -> N-acetylanthranilate + coenzyme A(4-) in the cytosol. acetyl-CoA:anthranilate acetyltransferase, encoded by OOMANIEK_03206.
- chorismate(2-) -> prephenate(2-) in the cytosol. chorismate mutase (EC 5.4.99.5), encoded by OOMANIEK_04644 or OOMANIEK_04645.
- NAD(1-) + prephenate(2-) -> 3-(4-hydroxyphenyl)pyruvate + carbon dioxide + NADH(2-) in the cytosol. prephenate dehydrogenase (EC 1.3.1.12), encoded by OOMANIEK_04645.
- water + O(4)-phosphonatotyrosine(2-) -> hydrogenphosphate + L-tyrosine in the periplasm. phospho-L-tyrosine phosphatase (periplasmic), encoded by OOMANIEK_00865.
- NAD(1-) + (-)-quinic acid -> 3-dehydroquinate + 2 hydron + NADH(2-) in the cytosol. Quinate dehydrogenase (EC 1.1.1.24, 1.1.1.282), encoded by OOMANIEK_03471.

Genes: OOMANIEK_00050, OOMANIEK_03471, OOMANIEK_00569, OOMANIEK_02960, OOMANIEK_02961, OOMANIEK_02405, OOMANIEK_02963, OOMANIEK_02964, OOMANIEK_04644, OOMANIEK_04645, OOMANIEK_04283, OOMANIEK_02962, OOMANIEK_03472, OOMANIEK_04646, OOMANIEK_02168, OOMANIEK_03485, OOMANIEK_00863, OOMANIEK_02426, OOMANIEK_00504, OOMANIEK_03206, OOMANIEK_00865, OOMANIEK_00145, OOMANIEK_01754, OOMANIEK_00144

Subsystem: Tyrosine, Tryptophan, and Phenylalanine Metabolism